Cardiolipin Biosynthesis CL(a-13:0/a-13:0/i-13:0/i-21:0)[rac] (SMP0588903)

Organism: Rattus norvegicus
Category: Metabolite Pathway / Metabolic
Propagated by homology from SMP0356297

Description
Cardiolipin (CL) is an important component of the inner mitochondrial membrane where it constitutes about 20% of the total lipid composition. It is essential for the optimal function of numerous enzymes that are involved in mitochondrial energy metabolism (Wikipedia). Cardiolipin biosynthesis occurs mainly in the mitochondria, but there also exists an alternative synthesis route for CDP-diacylglycerol that takes place in the endoplasmic reticulum. This second route may supplement this pathway. All membrane-localized enzymes are coloured dark green in the image. First, dihydroxyacetone phosphate (or glycerone phosphate) from glycolysis is used by the cytosolic enzyme glycerol-3-phosphate dehydrogenase [NAD(+)] to synthesize sn-glycerol 3-phosphate. Second, the mitochondrial outer membrane enzyme glycerol-3-phosphate acyltransferase esterifies an acyl-group to the sn-1 position of sn-glycerol 3-phosphate to form 1-acyl-sn-glycerol 3-phosphate (lysophosphatidic acid or LPA). Third, the enzyme 1-acyl-sn-glycerol-3-phosphate acyltransferase converts LPA into phosphatidic acid (PA or 1,2-diacyl-sn-glycerol 3-phosphate) by esterifying an acyl-group to the sn-2 position of the glycerol backbone. PA is then transferred to the inner mitochondrial membrane to continue cardiolipin synthesis. Fourth, magnesium-dependent phosphatidate cytidylyltransferase catalyzes the conversion of PA into CDP-diacylglycerol. Fifth, CDP-diacylglycerol--glycerol-3-phosphate 3-phosphatidyltransferase synthesizes phosphatidylglycerophosphate (PGP). Sixth, phosphatidylglycerophosphatase and protein-tyrosine phosphatase dephosphorylates PGP to form phosphatidylglycerol (PG). Last, cardiolipin synthase catalyzes the synthesis of cardiolipin by transferring a phosphatidyl group from a second CDP-diacylglycerol to PG. It requires a divalent metal cation cofactor.

References
PMID 15057822, PMID 22673903, PMID 15489334, PMID 15632090